# Cardiolipin Biosynthesis CL(i-12:0/a-25:0/i-22:0/a-13:0)[rac] (SMP0551134)

Organism: Bos taurus
Category: Metabolite Pathway / Metabolic
Propagated by homology from SMP0372247

## Reactions among these elements
1. Dihydroxyacetone phosphate + NADH => Glycerol 3-phosphate + NAD; enzyme: Glycerol-3-phosphate dehydrogenase [NAD(+)], cytoplasmic (GPD1)
2. Isododecanoyl-CoA + Glycerol 3-phosphate => Coenzyme A + LysoPA(i-12:0/0:0); enzyme: Glycerol-3-phosphate acyltransferase
3. LysoPA(i-12:0/0:0) + Anteisopentacosanoyl-CoA => PA(i-12:0/a-25:0) + Coenzyme A; enzyme: 1-Acyl-sn-glycerol-3-phosphate acyltransferase epsilon
4. Cytidine triphosphate + PA(i-12:0/a-25:0) => Pyrophosphate + CDP-DG(i-12:0/a-25:0); enzyme: Phosphatidate cytidylyltransferase 2
5. CDP-DG(i-12:0/a-25:0) + Glycerol 3-phosphate => PGP(i-12:0/a-25:0) + Cytidine monophosphate; enzyme: CDP-diacylglycerol--glycerol-3-phosphate 3-phosphatidyltransferase, mitochondrial

## Proteins
Glycerol-3-phosphate dehydrogenase [NAD(+)], cytoplasmic (GPD1, Q5EA88); Glycerol-3-phosphate dehydrogenase [NAD(+)], cytoplasmic (GPD1, Q2HJE6); Phosphatidate cytidylyltransferase 2 (CDS2, A0JNC1); CDP-diacylglycerol--glycerol-3-phosphate 3-phosphatidyltransferase, mitochondrial (PGS1, Q2KJ28); Glycerol-3-phosphate acyltransferase; 1-Acyl-sn-glycerol-3-phosphate acyltransferase epsilon; Phosphatidylglycerophosphatase and protein-tyrosine phosphatase 1; Cardiolipin synthase

## Genes in the diagram
GPAM, AGPAT4, PTPMT1, CRLS1

## Metabolites
Anteisopentacosanoyl-CoA; CDP-DG(i-12:0/a-25:0); CDP-DG(i-22:0/a-13:0); Coenzyme A; Cytidine monophosphate; Cytidine triphosphate; Dihydroxyacetone phosphate; Glycerol 3-phosphate; Hydrogen Ion; Isododecanoyl-CoA; LysoPA(i-12:0/0:0); NAD; NADH; PA(i-12:0/a-25:0); PG(16:0/16:0); PGP(i-12:0/a-25:0); Phosphate; Pyrophosphate; Water

## Summary
Cardiolipin (CL) is an important component of the inner mitochondrial membrane where it constitutes about 20% of the total lipid composition. It is essential for the optimal function of numerous enzymes that are involved in mitochondrial energy metabolism (Wikipedia). Cardiolipin biosynthesis occurs mainly in the mitochondria, but there also exists an alternative synthesis route for CDP-diacylglycerol that takes place in the endoplasmic reticulum. This second route may supplement this pathway. All membrane-localized enzymes are coloured dark green in the image. First, dihydroxyacetone phosphate (or glycerone phosphate) from glycolysis is used by the cytosolic enzyme glycerol-3-phosphate dehydrogenase [NAD(+)] to synthesize sn-glycerol 3-phosphate. Second, the mitochondrial outer membrane enzyme glycerol-3-phosphate acyltransferase esterifies an acyl-group to the sn-1 position of sn-glycerol 3-phosphate to form 1-acyl-sn-glycerol 3-phosphate (lysophosphatidic acid or LPA). Third, the enzyme 1-acyl-sn-glycerol-3-phosphate acyltransferase converts LPA into phosphatidic acid (PA or 1,2-diacyl-sn-glycerol 3-phosphate) by esterifying an acyl-group to the sn-2 position of the glycerol backbone. PA is then transferred to the inner mitochondrial membrane to continue cardiolipin synthesis. Fourth, magnesium-dependent phosphatidate cytidylyltransferase catalyzes the conversion of PA into CDP-diacylglycerol. Fifth, CDP-diacylglycerol--glycerol-3-phosphate 3-phosphatidyltransferase synthesizes phosphatidylglycerophosphate (PGP). Sixth, phosphatidylglycerophosphatase and protein-tyrosine phosphatase dephosphorylates PGP to form phosphatidylglycerol (PG). Last, cardiolipin synthase catalyzes the synthesis of cardiolipin by transferring a phosphatidyl group from a second CDP-diacylglycerol to PG. It requires a divalent metal cation cofactor.

## References
PMID 16305752, PMID 16276094, PMID 19393038